L-arginine biosynthesis III (via N-acetyl-L-citrulline) in an organism or community that the file does not name
Subsystem of filtered-Reactions.tbl (DriesClose/Validation-PaRMMoSaHN), a genome-scale metabolic model of an organism or community that the file does not name. It holds 8 reactions and 10 genes.

- H2O + 2 ATP + L-Glutamine + H2CO3 => Phosphate + 2 H+ + 2 ADP + L-Glutamate + Carbamoylphosphate in the cytosol. hydrogen-carbonate:L-glutamine amido-ligase (ADP-forming, carbamate-phosphorylating) (EC 6.3.5.5, 2.7.2.9), encoded by HFBJIN_00190 and HFBJIN_00195.
- L-Glutamate + Acetyl-CoA => H+ + CoA + N-Acetyl-L-glutamate in the cytosol. Acetyl-CoA:L-glutamate N-acetyltransferase (EC 2.3.1.1), encoded by HFBJIN_22975.
- ATP + N-Acetyl-L-glutamate <=> ADP + n-acetylglutamyl-phosphate in the cytosol. ATP:N-acetyl-L-glutamate 5-phosphotransferase (EC 2.7.2.8), encoded by HFBJIN_22980.
- Phosphate + NADP + 2-Acetamido-5-oxopentanoate <=> H+ + NADPH + n-acetylglutamyl-phosphate in the cytosol. N-acetyl-L-glutamate-5-semialdehyde:NADP+ 5-oxidoreductase (phosphrylating) (EC 1.2.1.38), encoded by HFBJIN_22970.
- 2-Oxoglutarate + N-Acetylornithine <=> L-Glutamate + 2-Acetamido-5-oxopentanoate in the cytosol. N2-Acetyl-L-ornithine:2-oxoglutarate aminotransferase (EC 2.6.1.11, 2.6.1.69), encoded by HFBJIN_22345 or HFBJIN_22985 or HFBJIN_25260.
- ATP + L-Aspartate + Citrulline => PPi + 2 H+ + AMP + L-Argininosuccinate in the cytosol. L-Citrulline:L-aspartate ligase (AMP-forming) (EC 6.3.4.5), encoded by HFBJIN_22960.
- L-Argininosuccinate <=> Fumarate + L-Arginine in the cytosol. 2-(Nomega-L-arginino)succinate arginine-lyase (fumarate-forming) (EC 4.3.2.1), encoded by HFBJIN_22965.
- NH3 + 2 ATP + H2CO3 => Phosphate + 2 H+ + 2 ADP + Carbamoylphosphate in the cytosol. rxn07456 (EC 6.3.5.5, 2.7.2.9), encoded by HFBJIN_00190 and HFBJIN_00195.